Glycine, serine and threonine metabolism in Eshraghiella crossota
Subsystem of 45851.0 (lanl/friendlyNets), a genome-scale metabolic model of Eshraghiella crossota. It holds 16 reactions and 12 genes.
The model file names no subsystems; reactions are grouped by the subsystem or pathway that their identifiers have in BiGG, VMH, KEGG or MetaCyc, so a group may be only a fragment of its pathway.

- ATP + L-Aspartate ⇌ 4-Phospho-L-aspartate + ADP in the cytosol. ATP:L-aspartate 4-phosphotransferase (EC 2.7.2.4), encoded by NQ527_RS10355.
- NADPH + H+ + 4-Phospho-L-aspartate → NADP + Phosphate + L-Aspartate4-semialdehyde in the cytosol. L-Aspartate-4-semialdehyde:NADP+ oxidoreductase (phosphorylating) (EC 1.2.1.11), encoded by asd.
- L-Homoserine + NAD ⇌ NADH + H+ + L-Aspartate4-semialdehyde in the cytosol. L-Homoserine:NAD+ oxidoreductase (EC 1.1.1.3), encoded by NQ527_RS10365.
- NADP + L-Homoserine ⇌ NADPH + H+ + L-Aspartate4-semialdehyde in the cytosol. L-Homoserine:NADP+ oxidoreductase (EC 1.1.1.3), encoded by NQ527_RS10365.
- H2O + Glycine + 5-10-Methylenetetrahydrofolate ⇌ Tetrahydrofolate + L-Serine in the cytosol. 5,10-Methylenetetrahydrofolate:glycine hydroxymethyltransferase (EC 2.1.2.1), encoded by glyA.
- L-Serine → Pyruvate + NH3 in the cytosol. L-serine ammonia-lyase (EC 4.2.1.13, 4.3.1.17, 4.3.1.19), encoded by ilvA.
- L-Serine + Indoleglycerol phosphate → H2O + L-Tryptophan + Glyceraldehyde3-phosphate in the cytosol. L-serine hydro-lyase [adding 1-C-(indol-3-yl)glycerol 3-phosphate; L-tryptophan and glyceraldehyde-3-phosphate-forming] (EC 4.2.1.20), encoded by trpB and trpA.
- L-Serine + Homocysteine → H2O + (2R)-2-azaniumyl-4-{[(2R)-2-azaniumyl-2-carboxylatoethyl]sulfanyl}butanoate in the cytosol. L-serine hydro-lyase (adding homocysteine; L-cystathionine-forming) (EC 4.2.1.22), no gene assigned.
- phosphoserine + H2O → Phosphate + L-Serine in the cytosol. O-phospho-L-serine phosphohydrolase (EC 3.1.3.3), encoded by NQ527_RS00690.
- NAD + 3-Phosphoglycerate ⇌ 3-Phosphonooxypyruvate + NADH + H+ in the cytosol. 3-Phospho-D-glycerate:NAD+ 2-oxidoreductase (EC 1.1.1.95), encoded by NQ527_RS00290 or NQ527_RS05565.
- 2-Oxoglutarate + phosphoserine ⇌ L-Glutamate + 3-Phosphonooxypyruvate in the cytosol. 3-Phosphoserine:2-oxoglutarate aminotransferase (EC 2.6.1.52), encoded by serC.
- ATP + L-Homoserine → ADP + H+ + O-Phospho-L-homoserine in the cytosol. ATP:L-homoserine O-phosphotransferase (EC 2.7.1.39), no gene assigned.
- O-Phospho-L-homoserine + H2O → Phosphate + L-Threonine in the cytosol. O-phospho-L-homoserine phosphate-lyase (adding water;L-threonine-forming) (EC 4.2.3.1, 4.2.99.2), encoded by thrC.
- L-Threonine → 2-Oxobutyrate + NH3 in the cytosol. L-threonine ammonia-lyase (2-oxobutanoate-forming) (EC 4.3.1.19), encoded by ilvA.
- Glycine + H+ + Succinyl-CoA → CoA + CO2 + 5-Aminolevulinate in the cytosol. Succinyl-CoA:glycine C-succinyl-transferase(decarboxylating) (EC 2.3.1.37), no gene assigned.
- Glycine + Acetaldehyde → L-Threonine in the cytosol. L-threonine acetaldehyde-lyase (glycine-forming) (EC 4.1.2.5), no gene assigned.